# Cardiolipin Biosynthesis CL(i-13:0/a-13:0/i-18:0/a-25:0) (SMP0055484, PW056401)

Organism: Homo sapiens
Category: Disease

## Summary
Cardiolipin (CL) is an important component of the inner mitochondrial membrane where it constitutes about 20% of the total lipid composition. It is essential for the optimal function of numerous enzymes that are involved in mitochondrial energy metabolism. (Wikipedia) Cardiolipin biosynthesis occurs mainly in the mitochondria, but there also exists an alternative synthesis route for CDP-diacylglycerol that takes place in the endoplasmic reticulum. This second route may supplement this pathway. All membrane-localized enzymes are coloured dark green in the image. First, dihydroxyacetone phosphate (or glycerone phosphate) from glycolysis is used by the cytosolic enzyme glycerol-3-phosphate dehydrogenase [NAD(+)] to synthesize sn-glycerol 3-phosphate. Second, the mitochondrial outer membrane enzyme glycerol-3-phosphate acyltransferase esterifies an acyl-group to the sn-1 position of sn-glycerol 3-phosphate to form 1-acyl-sn-glycerol 3-phosphate (lysophosphatidic acid or LPA). Third, the enzyme 1-acyl-sn-glycerol-3-phosphate acyltransferase converts LPA into phosphatidic acid (PA or 1,2-diacyl-sn-glycerol 3-phosphate) by esterifying an acyl-group to the sn-2 position of the glycerol backbone. PA is then transferred to the inner mitochondrial membrane to continue cardiolipin synthesis. Fourth, magnesium-dependent phosphatidate cytidylyltransferase catalyzes the conversion of PA into CDP-diacylglycerol. Fifth, CDP-diacylglycerol--glycerol-3-phosphate 3-phosphatidyltransferase synthesizes phosphatidylglycerophosphate (PGP). Sixth, phosphatidylglycerophosphatase and protein-tyrosine phosphatase dephosphorylates PGP to form phosphatidylglycerol (PG). Last, cardiolipin synthase catalyzes the synthesis of cardiolipin by transferring a phosphatidyl group from a second CDP-diacylglycerol to PG. It requires a divalent metal cation cofactor. Newly synthesized cardiolipins undergo remodeling, a process carried out by the enzyme tafazzin. A mutated tafazzin gene disrupts this post-synthetic remodeling and causes Barth syndrome (BTHS), an X-linked human disease (PMID: 16973164). BTHS patients seem to lack acyl specificity and consequently, many potential cardiolipin species can exist (PMID: 16226238).

## Proteins
Phosphatidate cytidylyltransferase 2 (CDS2, O95674); Cardiolipin synthase (CRLS1, Q9UJA2); CDP-diacylglycerol--glycerol-3-phosphate 3-phosphatidyltransferase, mitochondrial (PGS1, Q32NB8); Glycerol-3-phosphate acyltransferase 1, mitochondrial (GPAM, Q9HCL2); Glycerol-3-phosphate dehydrogenase [NAD(+)], cytoplasmic (GPD1, P21695); Phosphatidylglycerophosphatase and protein-tyrosine phosphatase 1 (PTPMT1, Q8WUK0); 1-acyl-sn-glycerol-3-phosphate acyltransferase epsilon (AGPAT5, Q9NUQ2)

## Metabolites
Anteisotridecanoyl-CoA; CDP-DG(i-13:0/a-13:0); CDP-DG(i-18:0/a-25:0); CL(i-13:0/a-13:0/i-18:0/a-25:0); Coenzyme A; Cytidine monophosphate; Cytidine triphosphate; Dihydroxyacetone phosphate; Glycerol 3-phosphate; Hydrogen Ion; Isotridecanoyl-CoA; LPA(i-13:0/0:0); NAD; NADH; PA(i-13:0/a-13:0); PG(i-13:0/a-13:0); PGP(i-13:0/a-13:0); Phosphate; Pyrophosphate; Water

## Reactions and transport
1. NADH + Dihydroxyacetone phosphate + Hydrogen Ion => NAD + Glycerol 3-phosphate; catalyst: Glycerol-3-phosphate dehydrogenase [NAD(+)], cytoplasmic (GPD1)
2. Isotridecanoyl-CoA + Glycerol 3-phosphate => Coenzyme A + LPA(i-13:0/0:0); catalyst: Glycerol-3-phosphate acyltransferase 1, mitochondrial (GPAM)
3. Anteisotridecanoyl-CoA + LPA(i-13:0/0:0) => Coenzyme A + PA(i-13:0/a-13:0); catalyst: 1-acyl-sn-glycerol-3-phosphate acyltransferase epsilon (AGPAT5)
4. Cytidine triphosphate + PA(i-13:0/a-13:0) => CDP-DG(i-13:0/a-13:0) + Pyrophosphate; catalyst: Phosphatidate cytidylyltransferase 2 (CDS2); EC 2.7.7.41
5. CDP-DG(i-13:0/a-13:0) + Glycerol 3-phosphate => Cytidine monophosphate + PGP(i-13:0/a-13:0); catalyst: CDP-diacylglycerol--glycerol-3-phosphate 3-phosphatidyltransferase, mitochondrial (PGS1); EC 2.7.8.5
6. PGP(i-13:0/a-13:0) + Water => PG(i-13:0/a-13:0) + Phosphate; catalyst: Phosphatidylglycerophosphatase and protein-tyrosine phosphatase 1 (PTPMT1)
7. CDP-DG(i-18:0/a-25:0) + PG(i-13:0/a-13:0) => Cytidine monophosphate + CL(i-13:0/a-13:0/i-18:0/a-25:0); catalyst: Cardiolipin synthase (CRLS1)

## Linked pathways
Glycolysis via Dihydroxyacetone phosphate

## References
PMID 16678169, PMID 21173190, PMID 22409430, PMID 18238778, PMID 16460752, PMID 24549054, PMID 7772607, PMID 14702039, PMID 17974005